Model Exported from COBRA Toolbox (emilpaulitz/PCM): MetaCyc:L-isoleucine degradation I
Organism: an organism or community that the file does not name
4 reactions and 13 genes.

reaction | equation | compartment | EC | gene rule | PMID
L-Isoleucine:2-oxoglutarate aminotransferase | alpha-Ketoglutarate, 2-Oxoglutarate + H+, proton + L-Isoleucine ⇌ Glutamate + (S)-3-Methyl-2-oxopentanoic acid | chloroplast | 2.6.1.42 | LOC100837096 | -
(S)-3-methyl-2-oxopentanoate:NAD+ 2-oxidoreductase (CoA-methylbutanoylating) | Nicotinamide adenine dinucleotide + Coenzyme A + 3 H+, proton + (S)-3-Methyl-2-oxopentanoic acid ⇌ Nicotinamide adenine dinucleotide - reduced + CO2, carbon dioxide + (S)-2-Methylbutanoyl-CoA | chloroplast | 1.2.1.25 | lcl_NC_011032.1_prot_YP_002000495.1_29 or lcl_NC_016133.3_prot_XP_024317467.1_3604 or lcl_NC_016134.3_prot_XP_003578820.1_5628 | -
(2S,3S)-3-hydroxy-2-methylbutanoyl-CoA hydro-liase | (2S,3S)-3-Hydroxy-2-methylbutanoyl-CoA ⇌ H2O, water + 2-Methylbut-2-enoyl-CoA | chloroplast | 4.2.1.17 | Naga_100220g12 or Naga_100034g21 or Naga_100466g3 or Naga_100113g7 or Naga_100196g7 or Naga_100268g10 or Naga_100001g38 or Naga_100006g36 or Naga_100006g32 | -
acetyl-CoA:propanoyl-CoA 2-C-acetyltransferase; | [FA0705] CoA 2:0 [Acetyl coenzyme A] + Propanoyl-CoA ⇌ Coenzyme A + 2-Methylacetoacetyl-CoA | chloroplast | 2.3.1.16, 2.3.1.9 | - | -